Glycine, serine, alanine, and threonine metabolism in Granulicatella elegans ATCC 700633
Subsystem of AGORA 1.03 Granulicatella elegans ATCC 700633, a genome-scale metabolic model of Granulicatella elegans ATCC 700633. It holds 12 reactions and 9 genes.

- L-aspartate(1-) + ATP -> 4-Phospho-L-aspartate + ADP in the cytosol. aspartate kinase, irreversible, encoded by 626369.3.peg.802.
- L-Aspartate 4-semialdehyde + NADP+ + phosphate <-> 4-Phospho-L-aspartate + H+ + NADPH in the cytosol. aspartate-semialdehyde dehydrogenase (EC 1.2.1.11), encoded by 626369.3.peg.1223.
- Choline sulfate + H2O -> Choline + H+ + sulfate in the cytosol. Choline sulfate sulfohydrolase (EC 3.1.6.6), encoded by g.2649.peg.24.
- Choline + NAD+ -> betaine aldehyde + H+ + NADH in the cytosol. choline dehydrogenase (EC 1.1.1, 1.1.1.1), encoded by g.2649.peg.585.
- S-Aminomethyldihydrolipoylprotein + 5,6,7,8-Tetrahydrofolate -> Dihydrolipolprotein + 5,10-Methylenetetrahydrofolate + Ammonium in the cytosol. glycine cleavage complex (EC 2.1.2.10), encoded by unknown gene and g.2649.peg.1439.
- Dihydrolipolprotein + NAD+ -> H+ + Lipoylprotein + NADH in the cytosol. glycine-cleavage complex (EC 1.8.1.4), encoded by (g.2649.peg.1439 and unknown gene) or (g.2649.peg.1439 and unknown genes.
- L-serine + 5,6,7,8-Tetrahydrofolate <-> Glycine + H2O + 5,10-Methylenetetrahydrofolate in the cytosol. Glycine Hydroxymethyltransferase, Reversible (EC 2.1.2.1), encoded by 626369.3.peg.1162.
- L-homoserine + NAD+ <-> L-Aspartate 4-semialdehyde + H+ + NADH in the cytosol. homoserine dehydrogenase (NADH), encoded by 626369.3.peg.81.
- L-homoserine + NADP+ <-> L-Aspartate 4-semialdehyde + H+ + NADPH in the cytosol. homoserine dehydrogenase (NADPH) (EC 1.1.1.3), encoded by 626369.3.peg.81.
- ATP + L-homoserine -> ADP + H+ + O-phosphonato-L-homoserine(2-) in the cytosol. homoserine kinase (EC 2.7.1.39), encoded by 626369.3.peg.80.
- H2O + O-phosphonato-L-homoserine(2-) -> phosphate + L-threonine in the cytosol. Threonine Synthase (EC 4.2.3.1), encoded by 626369.3.peg.1205.
- L-threonine -> 2-Oxobutanoate + Ammonium in the cytosol. L-Threonine Deaminase (EC 4.3.1.19), no gene assigned.

Genes: 626369.3.peg.1223, 626369.3.peg.802, g.2649.peg.585, g.2649.peg.24, g.2649.peg.1439, 626369.3.peg.1162, 626369.3.peg.81, 626369.3.peg.80, 626369.3.peg.1205